One subsystem of Path2Models BMID000000140498, a genome-scale metabolic model of Thermus thermophilus (strain HB8 / ATCC 27634 / DSM 579): 4 reactions and 2 genes.
The model assigns no subsystems; reactions are grouped by the KEGG pathway of their KEGG reaction, so a group may be only a fragment of its pathway. Arrows are two-way because the pipeline did not curate directions.

reaction | equation | compartment | EC | gene rule | PMID
protein N6-(octanoyl)lysine:sulfur sulfurtransferase | 2 5'-deoxyadenosine + 2 L-methionine zwitterion + a [lipoyl-carrier protein] N6-lipoyl-L-lysine ⇌ 2 S-adenosyl-L-methionine + Protein N6-(octanoyl)lysine + 2 a sulfur acceptor | intracellular | 2.8.1.8 | lipA [TTHA0239] | -
octanoyl-[acp]:protein N6-octanoyltransferase | apoprotein + octanoyl-[acyl-carrier protein] ⇌ Protein N6-(octanoyl)lysine + holo-[acyl-carrier protein] | intracellular | 2.3.1.181 | lipB [TTHA0240] | -
lipoyl-[acp]:protein N6-lipoyltransferase | holo-[acyl-carrier protein] + a [lipoyl-carrier protein] N6-lipoyl-L-lysine ⇌ Lipoyl-[acp] + apoprotein | intracellular | 2.3.1.181 | lipB [TTHA0240] | -
octanoyl-[acp]:sulfur sulfurtransferase | 2 5'-deoxyadenosine + 2 L-methionine zwitterion + Lipoyl-[acp] ⇌ 2 S-adenosyl-L-methionine + 2 a sulfur acceptor + octanoyl-[acyl-carrier protein] | intracellular | 2.8.1.8 | lipA [TTHA0239] | -

Subsystem: Lipoic acid metabolism